# Cardiolipin Biosynthesis CL(14:0/17:0/24:0/a-25:0) (SMP0200405)

Organism: Homo sapiens
Category: Metabolic

## Summary
Cardiolipin (CL) is an important component of the inner mitochondrial membrane where it constitutes about 20% of the total lipid composition. It is essential for the optimal function of numerous enzymes that are involved in mitochondrial energy metabolism (Wikipedia). Cardiolipin biosynthesis occurs mainly in the mitochondria, but there also exists an alternative synthesis route for CDP-diacylglycerol that takes place in the endoplasmic reticulum. This second route may supplement this pathway. All membrane-localized enzymes are coloured dark green in the image. First, dihydroxyacetone phosphate (or glycerone phosphate) from glycolysis is used by the cytosolic enzyme glycerol-3-phosphate dehydrogenase [NAD(+)] to synthesize sn-glycerol 3-phosphate. Second, the mitochondrial outer membrane enzyme glycerol-3-phosphate acyltransferase esterifies an acyl-group to the sn-1 position of sn-glycerol 3-phosphate to form 1-acyl-sn-glycerol 3-phosphate (lysophosphatidic acid or LPA). Third, the enzyme 1-acyl-sn-glycerol-3-phosphate acyltransferase converts LPA into phosphatidic acid (PA or 1,2-diacyl-sn-glycerol 3-phosphate) by esterifying an acyl-group to the sn-2 position of the glycerol backbone. PA is then transferred to the inner mitochondrial membrane to continue cardiolipin synthesis. Fourth, magnesium-dependent phosphatidate cytidylyltransferase catalyzes the conversion of PA into CDP-diacylglycerol. Fifth, CDP-diacylglycerol--glycerol-3-phosphate 3-phosphatidyltransferase synthesizes phosphatidylglycerophosphate (PGP). Sixth, phosphatidylglycerophosphatase and protein-tyrosine phosphatase dephosphorylates PGP to form phosphatidylglycerol (PG). Last, cardiolipin synthase catalyzes the synthesis of cardiolipin by transferring a phosphatidyl group from a second CDP-diacylglycerol to PG. It requires a divalent metal cation cofactor.

## References
PMID 16678169, PMID 21173190, PMID 22409430, PMID 18238778, PMID 16460752, PMID 24549054, PMID 7772607, PMID 14702039, PMID 17974005